A KEGG organism pathway
Organism: Blochmannia endosymbiont of Polyrhachis (Hedomyrma) turneri 675 (Prokaryotes > Bacteria > Enterobacteria > Blochmanniella)
Derived from the reference map by orthology, which does not show that the pathway is active here.

Reaction sequence 1
1. Phosphatidate => CDP-diacylglycerol. CTP + Phosphatidate <=> Diphosphate + CDP-diacylglycerol (R01799, EC 2.7.7.41). Catalysed by phosphatidate cytidylyltransferase: cdsA (BTURN675_279).
2. CDP-diacylglycerol => Phosphatidylserine. CDP-diacylglycerol + L-Serine <=> CMP + Phosphatidylserine (R01800, EC 2.7.8.8). Catalysed by CDP-diacylglycerol---serine O-phosphatidyltransferase: pssA (BTURN675_549).
3. Phosphatidylserine => Phosphatidylethanolamine. Phosphatidylserine <=> Phosphatidylethanolamine + CO2 (R02055, EC 4.1.1.65). Catalysed by phosphatidylserine decarboxylase: psd (BTURN675_070).

Further reactions
* sn-Glycerol 3-phosphate <=> Glycerone phosphate. sn-Glycerol 3-phosphate + NAD+ <=> Glycerone phosphate + NADH + H+ (R00842, EC 1.1.1.94). Catalysed by glycerol-3-phosphate dehydrogenase (NAD(P)+): gpsA (BTURN675_604).
* 1-Acyl-sn-glycerol 3-phosphate => Phosphatidate. Phosphatidate + CoA <=> 1-Acyl-sn-glycerol 3-phosphate + Acyl-CoA (R02241, EC 2.3.1.51). Catalysed by 1-acyl-sn-glycerol-3-phosphate acyltransferase: plsC (BTURN675_062).
* sn-Glycerol 3-phosphate <=> Glycerone phosphate. sn-Glycerol 3-phosphate + NADP+ <=> Glycerone phosphate + NADPH + H+ (R00844, EC 1.1.1.94). Catalysed by glycerol-3-phosphate dehydrogenase (NAD(P)+): gpsA.
* sn-Glycerol 3-phosphate => 1-Acyl-sn-glycerol 3-phosphate. Acyl phosphate + sn-Glycerol 3-phosphate <=> 1-Acyl-sn-glycerol 3-phosphate + Orthophosphate (R12241, EC 2.3.1.275). Catalysed by acyl phosphate:glycerol-3-phosphate acyltransferase: plsY (BTURN675_057).
* CDP-diacylglycerol => Phosphatidylglycerophosphate. CDP-diacylglycerol + sn-Glycerol 3-phosphate <=> CMP + Phosphatidylglycerophosphate (R01801, EC 2.7.8.5). Catalysed by CDP-diacylglycerol---glycerol-3-phosphate 3-phosphatidyltransferase: pgsA (BTURN675_404).
* Phosphatidylglycerophosphate => Phosphatidylglycerol. Phosphatidylglycerophosphate + H2O <=> Phosphatidylglycerol + Orthophosphate (R02029, EC 3.1.3.27). Catalysed by phosphatidylglycerophosphatase A: pgpA (BTURN675_226).
* Phosphatidylglycerol => Cardiolipin. 2 Phosphatidylglycerol <=> Cardiolipin + Glycerol (R07390, EC 2.7.8.-). Catalysed by cardiolipin synthase A/B: cls (BTURN675_422).

Name of this pathway: Glycerophospholipid metabolism - Blochmannia endosymbiont of Polyrhachis (Hedomyrma) turneri 675
KEGG pathway bed00564
Class: Metabolism > Lipid metabolism

Modules complete in this genome
* Phosphatidylethanolamine (PE) biosynthesis, PA => PS => PE (M00093)
